A KEGG organism pathway
Organism: Salmonella enterica subsp. enterica serovar Dublin (Prokaryotes > Bacteria > Enterobacteria > Salmonella)
Derived from the reference map by orthology, which does not show that the pathway is active here.

## Reaction sequence 1
Step 1: D-Fructose 6-phosphate => D-Glucosamine 6-phosphate. L-Glutamine + D-Fructose 6-phosphate <=> L-Glutamate + D-Glucosamine 6-phosphate (R00768, EC 2.6.1.16). Catalysed by glutamine---fructose-6-phosphate transaminase (isomerizing): glmS (SeD_A4250).
Step 2: D-Glucosamine 6-phosphate <=> alpha-D-Glucosamine 1-phosphate. alpha-D-Glucosamine 1-phosphate <=> D-Glucosamine 6-phosphate (R02060, EC 5.4.2.10). Catalysed by phosphoglucosamine mutase: glmM (SeD_A3651).
Step 3: alpha-D-Glucosamine 1-phosphate => N-Acetyl-alpha-D-glucosamine 1-phosphate. Acetyl-CoA + alpha-D-Glucosamine 1-phosphate <=> CoA + N-Acetyl-alpha-D-glucosamine 1-phosphate (R05332, EC 2.3.1.157). Catalysed by bifunctional UDP-N-acetylglucosamine pyrophosphorylase / glucosamine-1-phosphate N-acetyltransferase: glmU (SeD_A4251).
Step 4: N-Acetyl-alpha-D-glucosamine 1-phosphate => UDP-N-acetyl-alpha-D-glucosamine. UTP + N-Acetyl-alpha-D-glucosamine 1-phosphate <=> Diphosphate + UDP-N-acetyl-alpha-D-glucosamine (R00416, EC 2.7.7.23). Catalysed by bifunctional UDP-N-acetylglucosamine pyrophosphorylase / glucosamine-1-phosphate N-acetyltransferase: glmU.
Step 5: UDP-N-acetyl-alpha-D-glucosamine => UDP-N-acetyl-3-(1-carboxyvinyl)-D-glucosamine. Phosphoenolpyruvate + UDP-N-acetyl-alpha-D-glucosamine <=> UDP-N-acetyl-3-(1-carboxyvinyl)-D-glucosamine + Orthophosphate (R00660, EC 2.5.1.7). Catalysed by UDP-N-acetylglucosamine 1-carboxyvinyltransferase: murA (SeD_A3666).
Step 6: UDP-N-acetyl-3-(1-carboxyvinyl)-D-glucosamine => UDP-N-acetylmuramate. UDP-N-acetylmuramate + NAD+ <=> UDP-N-acetyl-3-(1-carboxyvinyl)-D-glucosamine + NADH + H+ (R03191, EC 1.3.1.98). Catalysed by UDP-N-acetylmuramate dehydrogenase: murB (SeD_A4545). Alternatively: UDP-N-acetylmuramate + NADP+ <=> UDP-N-acetyl-3-(1-carboxyvinyl)-D-glucosamine + NADPH + H+ (R03192, EC 1.3.1.98). Catalysed by UDP-N-acetylmuramate dehydrogenase: murB.

## Reaction sequence 2
Step 1: alpha-D-Glucose => alpha-D-Glucose 6-phosphate. ATP + alpha-D-Glucose <=> ADP + alpha-D-Glucose 6-phosphate (R01786, EC 2.7.1.2). Catalysed by glucokinase: glk (SeD_A2765).
Step 2: alpha-D-Glucose 6-phosphate <=> D-Glucose 1-phosphate. D-Glucose 1-phosphate <=> alpha-D-Glucose 6-phosphate (R00959, EC 5.4.2.2). Catalysed by phosphoglucomutase: pgm (SeD_A0806).
Step 3: D-Glucose 1-phosphate <=> UDP-glucose. UTP + D-Glucose 1-phosphate <=> Diphosphate + UDP-glucose (R00289, EC 2.7.7.9). Catalysed by UTP--glucose-1-phosphate uridylyltransferase: galU (SeD_A1576), galF (SeD_A2438).

## Reaction sequence 3
Step 1: D-Fructose 6-phosphate <=> D-Mannose 6-phosphate. D-Mannose 6-phosphate <=> D-Fructose 6-phosphate (R00772, EC 5.3.1.8). Catalysed by mannose-6-phosphate isomerase: manA (SeD_A1876).
Step 2: D-Mannose 6-phosphate <=> D-Mannose 1-phosphate (R01818, EC 5.4.2.8). Catalysed by phosphomannomutase: SeD_A2422, cpsG (SeD_A2444).
Step 3: D-Mannose 1-phosphate <=> GDP-mannose. GTP + D-Mannose 1-phosphate <=> Diphosphate + GDP-mannose (R00885, EC 2.7.7.13). Catalysed by mannose-1-phosphate guanylyltransferase: SeD_A2423, cpsB (SeD_A2445).

## Reaction sequence 4
Step 1: alpha-D-Galactose => alpha-D-Galactose 1-phosphate. ATP + alpha-D-Galactose <=> ADP + alpha-D-Galactose 1-phosphate (R01092, EC 2.7.1.6). Catalysed by galactokinase: galK (SeD_A0869).
Step 2: alpha-D-Galactose 1-phosphate <=> UDP-alpha-D-galactose. UDP-glucose + alpha-D-Galactose 1-phosphate <=> D-Glucose 1-phosphate + UDP-alpha-D-galactose (R00955, EC 2.7.7.12). Catalysed by UDPglucose--hexose-1-phosphate uridylyltransferase: galT (SeD_A0870).

## Further reactions
- 1,6-Anhydro-N-acetyl-beta-muramate => N-Acetylmuramic acid 6-phosphate. ATP + 1,6-Anhydro-N-acetyl-beta-muramate + H2O <=> ADP + N-Acetylmuramic acid 6-phosphate (R12755, EC 2.7.1.170). Catalysed by anhydro-N-acetylmuramic acid kinase: anmK (SeD_A1897).
- UDP-glucose => UDP-glucuronate. UDP-glucose + H2O + 2 NAD+ <=> UDP-glucuronate + 2 NADH + 2 H+ (R00286, EC 1.1.1.22). Catalysed by UDPglucose 6-dehydrogenase: SeD_A2418.
- N-Acetyl-D-glucosamine => N-Acetyl-D-glucosamine 6-phosphate. ATP + N-Acetyl-D-glucosamine <=> ADP + N-Acetyl-D-glucosamine 6-phosphate (R01201, EC 2.7.1.59). Catalysed by N-acetylglucosamine kinase: nagK (SeD_A2148).
- UDP-glucose <=> UDP-alpha-D-galactose (R00291, EC 5.1.3.2). Catalysed by UDP-glucose 4-epimerase: galE (SeD_A0871).
- D-Glucosamine 6-phosphate => D-Fructose 6-phosphate. D-Glucosamine 6-phosphate + H2O <=> D-Fructose 6-phosphate + Ammonia (R00765, EC 3.5.99.6). Catalysed by glucosamine-6-phosphate deaminase: nagB (SeD_A0790).
- UDP-N-acetyl-alpha-D-glucosamine <=> UDP-N-acetyl-D-mannosamine (R00420, EC 5.1.3.14). Catalysed by UDP-N-acetylglucosamine 2-epimerase (non-hydrolysing): SeD_A4308.
- N-Acetyl-D-mannosamine => N-Acetyl-D-mannosamine 6-phosphate. ATP + N-Acetyl-D-mannosamine <=> ADP + N-Acetyl-D-mannosamine 6-phosphate (R02705, EC 2.7.1.60). Catalysed by N-acylmannosamine kinase: SeD_A3696.
- N-Acetyl-D-mannosamine 6-phosphate <=> N-Acetyl-D-glucosamine 6-phosphate. N-Acetyl-D-glucosamine 6-phosphate <=> N-Acetyl-D-mannosamine 6-phosphate (R02087, EC 5.1.3.9). Catalysed by N-acylglucosamine-6-phosphate 2-epimerase: SeD_A1204, SeD_A3697.
- N-Acetyl-D-glucosamine 6-phosphate => D-Glucosamine 6-phosphate. N-Acetyl-D-glucosamine 6-phosphate + H2O <=> D-Glucosamine 6-phosphate + Acetate (R02059, EC 3.5.1.25). Catalysed by N-acetylglucosamine-6-phosphate deacetylase: nagA2 (SeD_A0789).
- N-Acetyl-D-glucosamine => N-Acetyl-D-glucosamine 6-phosphate. Protein N(pi)-phospho-L-histidine + N-Acetyl-D-glucosamine <=> Protein histidine + N-Acetyl-D-glucosamine 6-phosphate (R05199, EC 2.7.1.193). Catalysed by sugar PTS system EIIA component: crr (SeD_A2799); N-acetylglucosamine PTS system EIICBA or EIICB component: nagE (SeD_A0791).
- Chitobiose => N-Acetyl-D-glucosamine. Chitobiose + H2O <=> 2 N-Acetyl-D-glucosamine (R00022, EC 3.2.1.52). Catalysed by beta-N-acetylhexosaminidase: nagZ (SeD_A2160).
- N-Acetylmuramic acid 6-phosphate <=> N-Acetyl-D-glucosamine 6-phosphate. (R)-Lactate + N-Acetyl-D-glucosamine 6-phosphate <=> N-Acetylmuramic acid 6-phosphate + H2O (R08555, EC 4.2.1.126). Catalysed by N-acetylmuramic acid 6-phosphate etherase: murQ (SeD_A2949).
- N-Acetylmuramate => N-Acetylmuramic acid 6-phosphate. N-Acetylmuramate + Protein N(pi)-phospho-L-histidine <=> N-Acetylmuramic acid 6-phosphate + Protein histidine (R08559, EC 2.7.1.192). Catalysed by sugar PTS system EIIA component: crr.
- alpha-D-Glucose 6-phosphate <=> beta-D-Fructose 6-phosphate (R02740, EC 5.3.1.9). Catalysed by glucose-6-phosphate isomerase: pgi (SeD_A4615).
- alpha-D-Glucose 6-phosphate <=> D-Fructose 6-phosphate (R13199, EC 5.3.1.9). Catalysed by glucose-6-phosphate isomerase: pgi.
- D-Glucose 1-phosphate <=> ADP-glucose. ATP + D-Glucose 1-phosphate <=> Diphosphate + ADP-glucose (R00948, EC 2.7.7.27). Catalysed by glucose-1-phosphate adenylyltransferase: glgC (SeD_A3906).
- D-Glucose 1-phosphate <=> CDP-glucose. CTP + D-Glucose 1-phosphate <=> Diphosphate + CDP-glucose (R00956, EC 2.7.7.33). Catalysed by glucose-1-phosphate cytidylyltransferase: rfbF (SeD_A2432).
- D-Glucose 1-phosphate => dTDP-glucose. dTTP + D-Glucose 1-phosphate <=> Diphosphate + dTDP-glucose (R02328, EC 2.7.7.24). Catalysed by glucose-1-phosphate thymidylyltransferase: rfbA (SeD_A2435).
- D-Mannose => D-Mannose 6-phosphate. Protein N(pi)-phospho-L-histidine + D-Mannose <=> Protein histidine + D-Mannose 6-phosphate (R02630, EC 2.7.1.191). Catalysed by mannose PTS system EIIAB component: manX (SeD_A1486); mannose PTS system EIIC component: manY (SeD_A1485); mannose PTS system EIID component: manZ (SeD_A1484).
- D-Fructose => D-Fructose 6-phosphate. ATP + D-Fructose <=> ADP + D-Fructose 6-phosphate (R00760, EC 2.7.1.4). Catalysed by fructokinase: SeD_A0431.
- D-Glucose => alpha-D-Glucose 6-phosphate. Protein N(pi)-phospho-L-histidine + D-Glucose <=> Protein histidine + alpha-D-Glucose 6-phosphate (R02738, EC 2.7.1.199). Catalysed by sugar PTS system EIIA component: crr; glucose PTS system EIICB or EIICBA component: ptsG (SeD_A2166).

This pathway is Amino sugar and nucleotide sugar metabolism - Salmonella enterica subsp. enterica serovar Dublin.
KEGG pathway sed00520
Class: Metabolism > Glycan biosynthesis and metabolism

## Modules complete in this genome
- UDP-Glc biosynthesis, Glc => UDP-Glc (M00549)
- UDP-Gal biosynthesis, Gal => UDP-Gal (M00554)
- UDP-GlcNAc biosynthesis, prokaryotes, Fru-6P => UDP-GlcNAc (M00909)
- UDP-MurNAc biosynthesis, Fru-6P => UDP-MurNAc (M00995)
- GDP-Man biosynthesis, Fru-6P => GDP-Man (M01000)
